Methionine and cysteine metabolism in Helicobacter pylori HP250ASii
Subsystem of AGORA2 Helicobacter pylori HP250ASii, a genome-scale metabolic model of Helicobacter pylori HP250ASii, version 2.01. It holds 13 reactions and 11 genes.
Reactions are grouped by the subsystem they have in other AGORA2 strains.

1. 3-Mercaptopyruvate Sulfurtransferase (MCPST), EC 2.8.1.2
   hydrogen cyanide + 3-mercaptopyruvate -> H+ + Pyruvate + thiocyanate  (cytoplasm)
   Genes: HMPREF1442_RS09655 or WP_025448342.1 or WP_001155617.1

2. L-methionine-S-oxide reductase, reversible (METSOXR1r), EC 1.8.4.13, 1.8.4.14
   L-Methionine Sulfoxide + Reduced thioredoxin <-> H2O + L-methionine + Oxidized thioredoxin  (cytoplasm)
   Genes: HMPREF1442_RS07200

3. Methionine Adenosyltransferase (METAT), EC 2.5.1.6
   ATP + H2O + L-methionine -> S-Adenosyl-L-methionine + phosphate + Diphosphate  (cytoplasm)
   Genes: HMPREF1442_RS07060

4. S-adenosyl-L-methionine:S-adenosyl-L-methionine 3-amino-3-carboxypropyltransferase (AMTH3A3CPT)
   3 S-Adenosyl-L-methionine <-> 3 5-Methylthioadenosine + 4 H+ + Nicotianamine  (cytoplasm)
   Genes: WP_025448364.1

5. cysteine synthase (Thiosulfate) (CYSS3r), EC 2.5.1.47
   O-Acetyl-L-serine + Reduced thioredoxin + thiosulfate(2-) <-> Acetate + L-cysteine + H+ + Sulfite + Oxidized thioredoxin  (cytoplasm)
   Genes: WP_025448364.1

6. Cysteine Desulfhydrase (CYSDS), EC 4.4.1.1
   L-cysteine + H2O -> Hydrogen sulfide + Ammonium + Pyruvate  (cytoplasm)
   Genes: HMPREF1442_RS07695

7. cysteine synthase (CYSS), EC 2.5.1.47
   O-Acetyl-L-serine + Hydrogen sulfide -> Acetate + L-cysteine + H+  (cytoplasm)
   Genes: 1159070.3.1501_8.peg

8. 3-Mercaptopyruvate:Cyanide Sulfurtransferase (HMR_6515), EC 2.8.1.2
   3-mercaptopyruvate + Sulfite -> Pyruvate + thiosulfate(2-)  (cytoplasm)
   Genes: HMPREF1442_RS09655 or WP_001155617.1 or WP_025448342.1

9. S-ribosylhomocysteine cleavage enzyme (RHCCE), EC 4.4.1.21
   S-Ribosyl-L-homocysteine -> 4,5-dihydroxy-2,3-pentanedione + L-homocysteine  (cytoplasm)
   Genes: HMPREF1442_RS07690

10. Cystathionine Beta-Synthase (CYSTS), EC 4.2.1.22
   L-homocysteine + L-serine -> L-cystathionine + H2O  (cytoplasm)
   Genes: 1159070.3.1501_8.peg

11. Cystathionine G-Lyase (CYSTGL), EC 4.4.1.1
   L-cystathionine + H2O -> 2-Oxobutanoate + L-cysteine + Ammonium  (cytoplasm)
   Genes: HMPREF1442_RS07695

12. Serine acetyltransferase (EC 2.3.1.30) (SERATi)
   Acetyl-CoA + L-serine -> O-Acetyl-L-serine + CoA  (cytoplasm)
   Genes: 1159070.3.658_1.peg

13. L-Serine Ammonia-Lyase Ec:4.3.1.17 (r0060)
   L-serine -> Ammonium + Pyruvate  (cytoplasm)
   Genes: HMPREF1442_RS06760 and HMPREF1442_RS06760

Genes: WP_025448364.1, HMPREF1442_RS07695, 1159070.3.1501_8.peg, HMPREF1442_RS09655, WP_001155617.1, WP_025448342.1, HMPREF1442_RS07060, HMPREF1442_RS07200, HMPREF1442_RS07690, 1159070.3.658_1.peg, HMPREF1442_RS06760